L-proline biosynthesis I in an organism or community that the file does not name
Subsystem of GCA_000010425.1 (dienerlab/2026_strain_course), a genome-scale metabolic model of an organism or community that the file does not name. It holds 3 reactions and 2 genes.

- ATP + L-Glutamate <=> ADP + L-Glutamyl 5-phosphate in the cytosol. ATP:L-glutamate 5-phosphotransferase (EC 2.7.2.11), encoded by AP009256_1_253.
- H+ + NADPH + L-Glutamyl 5-phosphate => Phosphate + NADP + L-Glutamate5-semialdehyde in the cytosol. L-glutamate-5-semialdehyde:NADP+ 5-oxidoreductase (phosphorylating) (EC 1.2.1.41), encoded by AP009256_1_938.
- NADPH + L-Glutamyl 1-phosphate => Phosphate + NADP + L-Glutamate1-semialdehyde in the cytosol. (S)-4-Amino-5-oxopentanoate:NADP+ 5-oxidoreductase (EC 1.2.1.41), encoded by AP009256_1_938.